AGORA2 Escherichia coli 83972: Butanoate metabolism
Organism: Escherichia coli 83972
11 reactions and 13 genes.

1. 2-hydroxyglutarate dehydrogenase (2HYDOGDH), EC 1.1.99.2
   2-Oxoglutarate + H+ + NADH ⇌ 2-hydroxyglutarate + NAD+  (cytosol)
   Genes: WP_001305290.1

2. Acetyl-CoA:acetoacetyl-CoA transferase, reversible (ACACCTr), EC 2.8.3.8
   Acetoacetyl-CoA + Acetate ⇌ Acetoacetate + Acetyl-CoA  (cytosol)
   Genes: (HMPREF0358_RS04615 or HMPREF0358_RS21830 or HMPREF0358_RS14870) and (HMPREF0358_RS04610 or HMPREF0358_RS14870 or HMPREF0358_RS21830)

3. (R)-3-Hydroxybutanoate:NAD+ oxidoreductase (BDH), EC 1.1.1.30
   (R)-3-hydroxybutyrate + NAD+ ⇌ Acetoacetate + H+ + NADH  (cytosol)
   Genes: HMPREF0358_RS02465

4. Acetyl-CoA:butyrate-CoA transferase, reversible (BUTCTr), EC 2.8.3.8
   Acetate + Butanoyl-CoA ⇌ Acetyl-CoA + Butyrate  (cytosol)
   Genes: (HMPREF0358_RS14870 or HMPREF0358_RS21830 or HMPREF0358_RS04610) and (HMPREF0358_RS14870 or HMPREF0358_RS04615 or HMPREF0358_RS21830)

5. glutaryl-CoA dehydrogenase (GLUTCOADH2), EC 1.3.8.6
   FAD + glutaryl-CoA(5-) + H+ → crotonoyl-CoA(4-) + CO2 + FADH2  (cytosol)

6. acyl-CoA dehydrogenase (butanoyl-CoA) (ACOAD1), EC 1.3.8.1
   crotonoyl-CoA(4-) + H+ + NADH ⇌ Butanoyl-CoA + NAD+  (cytosol)
   Genes: HMPREF0358_RS11000

7. malate decarboxylating oxidoreductase (decarboxylating) (MALDDH), EC 1.1.1.83
   D-Malate + NAD+ → CO2 + NADH + Pyruvate  (cytosol)
   Genes: HMPREF0358_RS0123705 and HMPREF0358_RS0123705

8. acetoacetyl-CoA reductase reversible (PHPB2i)
   Acetoacetyl-CoA + H+ + NADPH → (S)-3-hydroxybutanoyl-CoA(4-) + NADP+  (cytosol)
   Genes: WP_000982270.1 or WP_000982270.1

9. (S)-3-Hydroxybutanoyl-coa[c] 3-epimerase (3HBCOAE), EC 5.1.2.3
   (S)-3-hydroxybutanoyl-CoA(4-) ⇌ (R)-3-hydroxybutanoyl-CoA(4-)  (cytosol)
   Genes: (HMPREF0358_RS00880 or HMPREF0358_RS04045) or (HMPREF0358_RS04045 or HMPREF0358_RS00880)

10. succinate-semialdehyde dehydrogenase (NAD), reversible (SSALxr), EC 1.2.1.16, 1.2.1.24
   H2O + NAD+ + Succinic semialdehyde ⇌ 2 H+ + NADH + Succinate  (cytosol)
   Genes: HMPREF0358_RS20895

11. succinate-semialdehyde dehydrogenase (NADP), reversible (SSALyr), EC 1.2.1.16
   H2O + NADP+ + Succinic semialdehyde ⇌ 2 H+ + NADPH + Succinate  (cytosol)
   Genes: HMPREF0358_RS02855

Genes: WP_001305290.1, HMPREF0358_RS00880, HMPREF0358_RS04045, HMPREF0358_RS04615, HMPREF0358_RS21830, HMPREF0358_RS14870, HMPREF0358_RS04610, HMPREF0358_RS11000, HMPREF0358_RS02465, HMPREF0358_RS0123705, WP_000982270.1, HMPREF0358_RS20895, HMPREF0358_RS02855